A KEGG organism pathway
Organism: Acinetobacter baumannii LAC-4 (Prokaryotes > Bacteria > other Gammaproteobacteria > Acinetobacter)
The steps and any description are KEGG's general ones. This genome's genes are matched to them by orthology.

Reaction sequence 1
Step 1: Acetyl-[acyl-carrier protein] + Malonyl-[acyl-carrier protein] => Acetoacetyl-[acp]. Acetyl-[acyl-carrier protein] + Malonyl-[acyl-carrier protein] <=> Acetoacetyl-[acp] + CO2 + Acyl-carrier protein (R04355, EC 2.3.1.41). Catalysed by 3-oxoacyl-[acyl-carrier-protein] synthase I: ABLAC_29950.
Step 2: Acetoacetyl-[acp] <=> (3R)-3-Hydroxybutanoyl-[acyl-carrier protein]. (3R)-3-Hydroxybutanoyl-[acyl-carrier protein] + NADP+ <=> Acetoacetyl-[acp] + NADPH + H+ (R04533, EC 1.1.1.100). Catalysed by 3-oxoacyl-[acyl-carrier protein] reductase: ABLAC_27330, ABLAC_22570, ABLAC_14650, ABLAC_30320.
Step 3: (3R)-3-Hydroxybutanoyl-[acyl-carrier protein] <=> But-2-enoyl-[acyl-carrier protein]. (3R)-3-Hydroxybutanoyl-[acyl-carrier protein] <=> But-2-enoyl-[acyl-carrier protein] + H2O (R04428, EC 4.2.1.59). Catalysed by 3-hydroxyacyl-[acyl-carrier-protein] dehydratase: ABLAC_16000.
Step 4: But-2-enoyl-[acyl-carrier protein] <=> Butyryl-[acp]. Butyryl-[acp] + NAD+ <=> But-2-enoyl-[acyl-carrier protein] + NADH + H+ (R04429, EC 1.3.1.9). Catalysed by enoyl-[acyl-carrier protein] reductase I: ABLAC_32690. Alternatively: Butyryl-[acp] + NADP+ <=> But-2-enoyl-[acyl-carrier protein] + NADPH + H+ (R04430, EC 1.3.1.10). Catalysed by enoyl-[acyl-carrier protein] reductase I: ABLAC_32690.
Step 5: Butyryl-[acp] + Malonyl-[acyl-carrier protein] => 3-Oxohexanoyl-[acp]. Butyryl-[acp] + Malonyl-[acyl-carrier protein] <=> 3-Oxohexanoyl-[acp] + CO2 + Acyl-carrier protein (R04952, EC 2.3.1.41). Catalysed by 3-oxoacyl-[acyl-carrier-protein] synthase I: ABLAC_29950.
Step 6: 3-Oxohexanoyl-[acp] <=> (3R)-3-Hydroxyhexanoyl-[acyl-carrier protein]. (3R)-3-Hydroxyhexanoyl-[acyl-carrier protein] + NADP+ <=> 3-Oxohexanoyl-[acp] + NADPH + H+ (R04953, EC 1.1.1.100). Catalysed by 3-oxoacyl-[acyl-carrier protein] reductase: ABLAC_27330, ABLAC_22570, ABLAC_14650, ABLAC_30320.
Step 7: (3R)-3-Hydroxyhexanoyl-[acyl-carrier protein] <=> trans-Hex-2-enoyl-[acp]. (3R)-3-Hydroxyhexanoyl-[acyl-carrier protein] <=> trans-Hex-2-enoyl-[acp] + H2O (R04954, EC 4.2.1.59). Catalysed by 3-hydroxyacyl-[acyl-carrier-protein] dehydratase: ABLAC_16000.
Step 8: trans-Hex-2-enoyl-[acp] <=> Hexanoyl-[acp]. Hexanoyl-[acp] + NAD+ <=> trans-Hex-2-enoyl-[acp] + NADH + H+ (R04955, EC 1.3.1.9). Catalysed by enoyl-[acyl-carrier protein] reductase I: ABLAC_32690. Alternatively: Hexanoyl-[acp] + NADP+ <=> trans-Hex-2-enoyl-[acp] + NADPH + H+ (R04956, EC 1.3.1.10). Catalysed by enoyl-[acyl-carrier protein] reductase I: ABLAC_32690.
Step 9: Hexanoyl-[acp] + Malonyl-[acyl-carrier protein] => 3-Oxooctanoyl-[acp]. Hexanoyl-[acp] + Malonyl-[acyl-carrier protein] <=> 3-Oxooctanoyl-[acp] + CO2 + Acyl-carrier protein (R04957, EC 2.3.1.41). Catalysed by 3-oxoacyl-[acyl-carrier-protein] synthase I: ABLAC_29950.
Step 10: 3-Oxooctanoyl-[acp] <=> (3R)-3-Hydroxyoctanoyl-[acyl-carrier protein]. (3R)-3-Hydroxyoctanoyl-[acyl-carrier protein] + NADP+ <=> 3-Oxooctanoyl-[acp] + NADPH + H+ (R04536, EC 1.1.1.100). Catalysed by 3-oxoacyl-[acyl-carrier protein] reductase: ABLAC_27330, ABLAC_22570, ABLAC_14650, ABLAC_30320.
Step 11: (3R)-3-Hydroxyoctanoyl-[acyl-carrier protein] <=> trans-Oct-2-enoyl-[acp]. (3R)-3-Hydroxyoctanoyl-[acyl-carrier protein] <=> trans-Oct-2-enoyl-[acp] + H2O (R04537, EC 4.2.1.59). Catalysed by 3-hydroxyacyl-[acyl-carrier-protein] dehydratase: ABLAC_16000.
Step 12: trans-Oct-2-enoyl-[acp] <=> Octanoyl-[acp]. Octanoyl-[acp] + NAD+ <=> trans-Oct-2-enoyl-[acp] + NADH + H+ (R04958, EC 1.3.1.9). Catalysed by enoyl-[acyl-carrier protein] reductase I: ABLAC_32690. Alternatively: Octanoyl-[acp] + NADP+ <=> trans-Oct-2-enoyl-[acp] + NADPH + H+ (R04959, EC 1.3.1.10). Catalysed by enoyl-[acyl-carrier protein] reductase I: ABLAC_32690.
Step 13: Octanoyl-[acp] + Malonyl-[acyl-carrier protein] => 3-Oxodecanoyl-[acp]. Octanoyl-[acp] + Malonyl-[acyl-carrier protein] <=> 3-Oxodecanoyl-[acp] + CO2 + Acyl-carrier protein (R04960, EC 2.3.1.41). Catalysed by 3-oxoacyl-[acyl-carrier-protein] synthase I: ABLAC_29950.
Step 14: 3-Oxodecanoyl-[acp] <=> (3R)-3-Hydroxydecanoyl-[acyl-carrier protein]. (3R)-3-Hydroxydecanoyl-[acyl-carrier protein] + NADP+ <=> 3-Oxodecanoyl-[acp] + NADPH (R04534, EC 1.1.1.100). Catalysed by 3-oxoacyl-[acyl-carrier protein] reductase: ABLAC_27330, ABLAC_22570, ABLAC_14650, ABLAC_30320.
Step 15: (3R)-3-Hydroxydecanoyl-[acyl-carrier protein] <=> trans-Dec-2-enoyl-[acp]. (3R)-3-Hydroxydecanoyl-[acyl-carrier protein] <=> trans-Dec-2-enoyl-[acp] + H2O (R04535, EC 4.2.1.59). Catalysed by 3-hydroxyacyl-[acyl-carrier-protein] dehydratase: ABLAC_16000.
Step 16: trans-Dec-2-enoyl-[acp] <=> Decanoyl-[acp]. Decanoyl-[acp] + NAD+ <=> trans-Dec-2-enoyl-[acp] + NADH + H+ (R04961, EC 1.3.1.9). Catalysed by enoyl-[acyl-carrier protein] reductase I: ABLAC_32690. Alternatively: Decanoyl-[acp] + NADP+ <=> trans-Dec-2-enoyl-[acp] + NADPH + H+ (R04962, EC 1.3.1.10). Catalysed by enoyl-[acyl-carrier protein] reductase I: ABLAC_32690.
Step 17: Decanoyl-[acp] + Malonyl-[acyl-carrier protein] => 3-Oxododecanoyl-[acp]. Decanoyl-[acp] + Malonyl-[acyl-carrier protein] <=> 3-Oxododecanoyl-[acp] + CO2 + Acyl-carrier protein (R04963, EC 2.3.1.41). Catalysed by 3-oxoacyl-[acyl-carrier-protein] synthase I: ABLAC_29950.
Step 18: 3-Oxododecanoyl-[acp] <=> (3R)-3-Hydroxydodecanoyl-[acyl-carrier protein]. (3R)-3-Hydroxydodecanoyl-[acyl-carrier protein] + NADP+ <=> 3-Oxododecanoyl-[acp] + NADPH + H+ (R04964, EC 1.1.1.100). Catalysed by 3-oxoacyl-[acyl-carrier protein] reductase: ABLAC_27330, ABLAC_22570, ABLAC_14650, ABLAC_30320.
Step 19: (3R)-3-Hydroxydodecanoyl-[acyl-carrier protein] <=> trans-Dodec-2-enoyl-[acp]. (3R)-3-Hydroxydodecanoyl-[acyl-carrier protein] <=> trans-Dodec-2-enoyl-[acp] + H2O (R04965, EC 4.2.1.59). Catalysed by 3-hydroxyacyl-[acyl-carrier-protein] dehydratase: ABLAC_16000.
Step 20: trans-Dodec-2-enoyl-[acp] <=> Dodecanoyl-[acyl-carrier protein]. Dodecanoyl-[acyl-carrier protein] + NAD+ <=> trans-Dodec-2-enoyl-[acp] + NADH + H+ (R04724, EC 1.3.1.9). Catalysed by enoyl-[acyl-carrier protein] reductase I: ABLAC_32690. Alternatively: Dodecanoyl-[acyl-carrier protein] + NADP+ <=> trans-Dodec-2-enoyl-[acp] + NADPH + H+ (R04725, EC 1.3.1.10). Catalysed by enoyl-[acyl-carrier protein] reductase I: ABLAC_32690.
Step 21: Dodecanoyl-[acyl-carrier protein] + Malonyl-[acyl-carrier protein] => 3-Oxotetradecanoyl-[acp]. Dodecanoyl-[acyl-carrier protein] + Malonyl-[acyl-carrier protein] <=> 3-Oxotetradecanoyl-[acp] + CO2 + Acyl-carrier protein (R04726, EC 2.3.1.41). Catalysed by 3-oxoacyl-[acyl-carrier-protein] synthase I: ABLAC_29950.
Step 22: 3-Oxotetradecanoyl-[acp] <=> (3R)-3-Hydroxytetradecanoyl-[acyl-carrier protein]. (3R)-3-Hydroxytetradecanoyl-[acyl-carrier protein] + NADP+ <=> 3-Oxotetradecanoyl-[acp] + NADPH + H+ (R04566, EC 1.1.1.100). Catalysed by 3-oxoacyl-[acyl-carrier protein] reductase: ABLAC_27330, ABLAC_22570, ABLAC_14650, ABLAC_30320.
Step 23: (3R)-3-Hydroxytetradecanoyl-[acyl-carrier protein] <=> trans-Tetradec-2-enoyl-[acp]. (3R)-3-Hydroxytetradecanoyl-[acyl-carrier protein] <=> trans-Tetradec-2-enoyl-[acp] + H2O (R04568, EC 4.2.1.59). Catalysed by 3-hydroxyacyl-[acyl-carrier-protein] dehydratase: ABLAC_16000.
Step 24: trans-Tetradec-2-enoyl-[acp] <=> Tetradecanoyl-[acp]. Tetradecanoyl-[acp] + NAD+ <=> trans-Tetradec-2-enoyl-[acp] + NADH + H+ (R04966, EC 1.3.1.9). Catalysed by enoyl-[acyl-carrier protein] reductase I: ABLAC_32690. Alternatively: Tetradecanoyl-[acp] + NADP+ <=> trans-Tetradec-2-enoyl-[acp] + NADPH + H+ (R04967, EC 1.3.1.10). Catalysed by enoyl-[acyl-carrier protein] reductase I: ABLAC_32690.
Step 25: Tetradecanoyl-[acp] + Malonyl-[acyl-carrier protein] => 3-Oxohexadecanoyl-[acp]. Tetradecanoyl-[acp] + Malonyl-[acyl-carrier protein] <=> 3-Oxohexadecanoyl-[acp] + CO2 + Acyl-carrier protein (R04968, EC 2.3.1.41). Catalysed by 3-oxoacyl-[acyl-carrier-protein] synthase I: ABLAC_29950.
Step 26: 3-Oxohexadecanoyl-[acp] <=> (3R)-3-Hydroxypalmitoyl-[acyl-carrier protein]. (3R)-3-Hydroxypalmitoyl-[acyl-carrier protein] + NADP+ <=> 3-Oxohexadecanoyl-[acp] + NADPH + H+ (R04543, EC 1.1.1.100). Catalysed by 3-oxoacyl-[acyl-carrier protein] reductase: ABLAC_27330, ABLAC_22570, ABLAC_14650, ABLAC_30320.
Step 27: (3R)-3-Hydroxypalmitoyl-[acyl-carrier protein] <=> trans-Hexadec-2-enoyl-[acp]. (3R)-3-Hydroxypalmitoyl-[acyl-carrier protein] <=> trans-Hexadec-2-enoyl-[acp] + H2O (R04544, EC 4.2.1.59). Catalysed by 3-hydroxyacyl-[acyl-carrier-protein] dehydratase: ABLAC_16000.
Step 28: trans-Hexadec-2-enoyl-[acp] <=> Hexadecanoyl-[acp]. Hexadecanoyl-[acp] + NAD+ <=> trans-Hexadec-2-enoyl-[acp] + NADH + H+ (R04969, EC 1.3.1.9). Catalysed by enoyl-[acyl-carrier protein] reductase I: ABLAC_32690. Alternatively: Hexadecanoyl-[acp] + NADP+ <=> trans-Hexadec-2-enoyl-[acp] + NADPH + H+ (R04970, EC 1.3.1.10). Catalysed by enoyl-[acyl-carrier protein] reductase I: ABLAC_32690.

Reaction sequence 2 (genes listed for only part of it)
Step 1: Acetyl-CoA <=> Malonyl-CoA. ATP + Acetyl-CoA + HCO3- <=> ADP + Orthophosphate + Malonyl-CoA (R00742, EC 6.4.1.2). Catalysed by acetyl-CoA carboxylase, biotin carboxylase subunit: ABLAC_15510; acetyl-CoA carboxylase carboxyl transferase subunit alpha: ABLAC_31770; acetyl-CoA carboxylase carboxyl transferase subunit beta: ABLAC_06150; acetyl-CoA carboxylase biotin carboxyl carrier protein: ABLAC_15520; acetyl-CoA/propionyl-CoA/long-chain acyl-CoA carboxylase, biotin carboxylase, biotin carboxyl carrier protein: ABLAC_21050.
Step 2: Malonyl-CoA => Malonyl-[acyl-carrier protein]. Malonyl-CoA + Acyl-carrier protein <=> CoA + Malonyl-[acyl-carrier protein] (R01626, EC 2.3.1.39). Catalysed by [acyl-carrier-protein] S-malonyltransferase: ABLAC_30330.
Step 3: From the substrate of step 1: Acetyl-CoA => Acetyl-[acyl-carrier protein]. Reaction R01624. No gene is listed for this step.
Step 4: Acetyl-[acyl-carrier protein] + Malonyl-[acyl-carrier protein] => Acetoacetyl-[acp]. Reaction R04355 (ABLAC_29950), as in step 1 of reaction sequence 1.

Further reactions
  Hexadecanoic acid => Palmitoyl-CoA. ATP + Hexadecanoic acid + CoA <=> AMP + Palmitoyl-CoA + Diphosphate (R01280, EC 6.2.1.3). Catalysed by long-chain-fatty-acid---CoA ligase: ABLAC_35710, ABLAC_26930.
  Acyl-[acyl-carrier protein] + Malonyl-[acyl-carrier protein] => 3-Oxoacyl-[acyl-carrier protein]. Acyl-[acyl-carrier protein] + Malonyl-[acyl-carrier protein] <=> 3-Oxoacyl-[acyl-carrier protein] + CO2 + Acyl-carrier protein (R02768, EC 2.3.1.41). Catalysed by 3-oxoacyl-[acyl-carrier-protein] synthase I: ABLAC_29950.
  3-Oxoacyl-[acyl-carrier protein] <=> (3R)-3-Hydroxyacyl-[acyl-carrier protein]. (3R)-3-Hydroxyacyl-[acyl-carrier protein] + NADP+ <=> 3-Oxoacyl-[acyl-carrier protein] + NADPH + H+ (R02767, EC 1.1.1.100). Catalysed by 3-oxoacyl-[acyl-carrier protein] reductase: ABLAC_27330, ABLAC_22570, ABLAC_14650, ABLAC_30320.
  (3R)-3-Hydroxyacyl-[acyl-carrier protein] <=> trans-2,3-Dehydroacyl-[acyl-carrier protein]. (3R)-3-Hydroxyacyl-[acyl-carrier protein] <=> trans-2,3-Dehydroacyl-[acyl-carrier protein] + H2O (R10208, EC 4.2.1.59). Catalysed by 3-hydroxyacyl-[acyl-carrier-protein] dehydratase: ABLAC_16000.
  trans-2,3-Dehydroacyl-[acyl-carrier protein] <=> Acyl-[acyl-carrier protein]. Acyl-[acyl-carrier protein] + NAD+ <=> trans-2,3-Dehydroacyl-[acyl-carrier protein] + NADH + H+ (R01403, EC 1.3.1.9). Catalysed by enoyl-[acyl-carrier protein] reductase I: ABLAC_32690.
  trans-2,3-Dehydroacyl-[acyl-carrier protein] <=> Acyl-[acyl-carrier protein]. Acyl-[acyl-carrier protein] + NADP+ <=> trans-2,3-Dehydroacyl-[acyl-carrier protein] + NADPH + H+ (R01404, EC 1.3.1.10). Catalysed by enoyl-[acyl-carrier protein] reductase I: ABLAC_32690.
  Hexadecanoyl-[acp] + Malonyl-[acyl-carrier protein] => 3-Oxostearoyl-[acp]. Hexadecanoyl-[acp] + Malonyl-[acyl-carrier protein] <=> 3-Oxostearoyl-[acp] + Acyl-carrier protein + CO2 (R07762, EC 2.3.1.41). Catalysed by 3-oxoacyl-[acyl-carrier-protein] synthase I: ABLAC_29950.
  3-Oxostearoyl-[acp] <=> (3R)-3-Hydroxyoctadecanoyl-[acyl-carrier protein]. 3-Oxostearoyl-[acp] + NADPH + H+ <=> (3R)-3-Hydroxyoctadecanoyl-[acyl-carrier protein] + NADP+ (R07763, EC 1.1.1.100). Catalysed by 3-oxoacyl-[acyl-carrier protein] reductase: ABLAC_27330, ABLAC_22570, ABLAC_14650, ABLAC_30320.
  (3R)-3-Hydroxyoctadecanoyl-[acyl-carrier protein] <=> (2E)-Octadecenoyl-[acp]. (3R)-3-Hydroxyoctadecanoyl-[acyl-carrier protein] <=> (2E)-Octadecenoyl-[acp] + H2O (R07764, EC 2.3.1.-, 4.2.1.-). Catalysed by 3-hydroxyacyl-[acyl-carrier-protein] dehydratase: ABLAC_16000.
  (2E)-Octadecenoyl-[acp] <=> Octadecanoyl-[acyl-carrier protein]. (2E)-Octadecenoyl-[acp] + NADH + H+ <=> Octadecanoyl-[acyl-carrier protein] + NAD+ (R07765, EC 1.3.1.9). Catalysed by enoyl-[acyl-carrier protein] reductase I: ABLAC_32690.
  Long-chain fatty acid => Long-chain acyl-CoA. ATP + Long-chain fatty acid + CoA <=> AMP + Diphosphate + Long-chain acyl-CoA (R00390, EC 6.2.1.3). Catalysed by long-chain-fatty-acid---CoA ligase: ABLAC_35710, ABLAC_26930.

Other genes on the map
  ABLAC_30310: acyl carrier protein (ACP) [K02078]

Name of this pathway: Fatty acid biosynthesis - Acinetobacter baumannii LAC-4
KEGG pathway abal00061
Class: Metabolism > Lipid metabolism

Modules complete in this genome
  beta-Oxidation, acyl-CoA synthesis (M00086)
  Fatty acid biosynthesis, elongation (M00083)
